Cardiolipin Biosynthesis CL(22:6(4Z,7Z,10Z,13Z,16Z,19Z)/20:3(11Z,14Z,17Z)/18:0/18:0) (SMP0249590)

Organism: Homo sapiens
Category: Metabolite Pathway / Metabolic

Reactions among these elements
1. Dihydroxyacetone phosphate + NADH => Glycerol 3-phosphate + NAD; catalysed by Glycerol-3-phosphate dehydrogenase [NAD(+)], cytoplasmic (GPD1)
2. Docosahexaenoyl-CoA + Glycerol 3-phosphate => Coenzyme A + LysoPA(22:6(4Z,7Z,10Z,13Z,16Z,19Z)/0:0); catalysed by Glycerol-3-phosphate acyltransferase (GPAM)

Proteins
Glycerol-3-phosphate dehydrogenase [NAD(+)], cytoplasmic (GPD1, P21695); 1-Acyl-sn-glycerol-3-phosphate acyltransferase epsilon (AGPAT5, Q9NUQ2); Phosphatidate cytidylyltransferase 2 (CDS2, O95674); CDP-diacylglycerol--glycerol-3-phosphate 3-phosphatidyltransferase, mitochondrial (PGS1, Q32NB8); Phosphatidylglycerophosphatase and protein-tyrosine phosphatase 1 (PTPMT1, Q8WUK0); Cardiolipin synthase (CRLS1, Q9UJA2); Glycerol-3-phosphate acyltransferase

Genes in the diagram
GPAM

Metabolites
CDP-DG(18:0/18:0); Coenzyme A; Cytidine monophosphate; Cytidine triphosphate; Dihydroxyacetone phosphate; Docosahexaenoyl-CoA; Eicosatrienoyl-CoA; Glycerol 3-phosphate; Hydrogen Ion; LysoPA(22:6(4Z,7Z,10Z,13Z,16Z,19Z)/0:0); NAD; NADH; PG(16:0/16:0); Phosphate; Pyrophosphate; Water

Description
Cardiolipin (CL) is an important component of the inner mitochondrial membrane where it constitutes about 20% of the total lipid composition. It is essential for the optimal function of numerous enzymes that are involved in mitochondrial energy metabolism (Wikipedia). Cardiolipin biosynthesis occurs mainly in the mitochondria, but there also exists an alternative synthesis route for CDP-diacylglycerol that takes place in the endoplasmic reticulum. This second route may supplement this pathway. All membrane-localized enzymes are coloured dark green in the image. First, dihydroxyacetone phosphate (or glycerone phosphate) from glycolysis is used by the cytosolic enzyme glycerol-3-phosphate dehydrogenase [NAD(+)] to synthesize sn-glycerol 3-phosphate. Second, the mitochondrial outer membrane enzyme glycerol-3-phosphate acyltransferase esterifies an acyl-group to the sn-1 position of sn-glycerol 3-phosphate to form 1-acyl-sn-glycerol 3-phosphate (lysophosphatidic acid or LPA). Third, the enzyme 1-acyl-sn-glycerol-3-phosphate acyltransferase converts LPA into phosphatidic acid (PA or 1,2-diacyl-sn-glycerol 3-phosphate) by esterifying an acyl-group to the sn-2 position of the glycerol backbone. PA is then transferred to the inner mitochondrial membrane to continue cardiolipin synthesis. Fourth, magnesium-dependent phosphatidate cytidylyltransferase catalyzes the conversion of PA into CDP-diacylglycerol. Fifth, CDP-diacylglycerol--glycerol-3-phosphate 3-phosphatidyltransferase synthesizes phosphatidylglycerophosphate (PGP). Sixth, phosphatidylglycerophosphatase and protein-tyrosine phosphatase dephosphorylates PGP to form phosphatidylglycerol (PG). Last, cardiolipin synthase catalyzes the synthesis of cardiolipin by transferring a phosphatidyl group from a second CDP-diacylglycerol to PG. It requires a divalent metal cation cofactor.

References
PMID 16678169, PMID 21173190, PMID 22409430, PMID 18238778, PMID 16460752, PMID 24549054, PMID 7772607, PMID 14702039, PMID 17974005